A KEGG organism pathway
Organism: Bacillus sp. BS34A (Prokaryotes > Bacteria > Bacilli > Bacillus)
Genes are placed on KEGG's reference pathway by orthology. The organism may not use every step.

Reactions:
3-Hydroxyanthranilate => Cinnavalininate. 2 3-Hydroxyanthranilate + 4 Oxygen <=> Cinnavalininate + 2 Superoxide + 2 Hydrogen peroxide + 2 H+ (R02670, EC 1.11.1.6). Catalysed by catalase: katA (BS34A_10010), katX (BS34A_41840), katE (BS34A_42310).
Indole-3-acetaldehyde => Indole-3-acetate. Indole-3-acetaldehyde + NAD+ + H2O <=> Indole-3-acetate + NADH + H+ (R02678, EC 1.2.1.3). Catalysed by aldehyde dehydrogenase (NAD+): ywdH (BS34A_41140), aldX (BS34A_43120), aldY (BS34A_42040), dhaS (BS34A_21420).
L-Tryptophan => Indolepyruvate. L-Tryptophan + H2O + Oxygen <=> Indolepyruvate + Ammonia + Hydrogen peroxide (R00677, EC 1.4.3.2). Catalysed by L-amino-acid oxidase: yobN (BS34A_21100).
3-Hydroxykynurenamine => 4,8-Dihydroxyquinoline. 3-Hydroxykynurenamine + Oxygen <=> 4,8-Dihydroxyquinoline + Ammonia + Hydrogen peroxide (R04907, EC 1.4.3.4). Catalysed by monoamine oxidase: yobN.
2-Oxoadipate => Glutaryl-CoA. 2-Oxoadipate + CoA + NAD+ <=> Glutaryl-CoA + CO2 + NADH + H+ (R01933, EC 1.2.1.-). Catalysed by dihydrolipoyl dehydrogenase: lpdV (BS34A_26420), pdhD (BS34A_16210), acoL (BS34A_09060); 2-oxoglutarate dehydrogenase E2 component (dihydrolipoamide succinyltransferase): odhB (BS34A_21470).
Acetoacetyl-CoA => Acetyl-CoA. 2 Acetyl-CoA <=> CoA + Acetoacetyl-CoA (R00238, EC 2.3.1.9). Catalysed by acetyl-CoA C-acetyltransferase: mmgA (BS34A_26530), yhfS (BS34A_11490).
5-Hydroxykynurenamine => 4,6-Dihydroxyquinoline. 5-Hydroxykynurenamine + H2O + Oxygen <=> 4,6-Dihydroxyquinoline + Ammonia + Hydrogen peroxide + H2O (R04908, EC 1.4.3.4). Catalysed by monoamine oxidase: yobN.
Serotonin => 5-Hydroxyindoleacetaldehyde. Serotonin + H2O + Oxygen <=> 5-Hydroxyindoleacetaldehyde + Ammonia + Hydrogen peroxide (R02908, EC 1.4.3.4). Catalysed by monoamine oxidase: yobN.
5-Hydroxyindoleacetaldehyde => 5-Hydroxyindoleacetate. 5-Hydroxyindoleacetaldehyde + NAD+ + H2O <=> 5-Hydroxyindoleacetate + H+ + NADH (R04903, EC 1.2.1.3). Catalysed by aldehyde dehydrogenase (NAD+): ywdH, aldX, aldY, dhaS.
Melatonin => 6-Hydroxymelatonin. Melatonin + [Reduced NADPH---hemoprotein reductase] + Oxygen <=> 6-Hydroxymelatonin + [Oxidized NADPH---hemoprotein reductase] + H2O (R03629, EC 1.14.14.1). Catalysed by cytochrome P450 / NADPH-cytochrome P450 reductase: cypB (BS34A_29630), yetO (BS34A_08250).
Tryptamine => Indole-3-acetaldehyde. Tryptamine + H2O + Oxygen <=> Indole-3-acetaldehyde + Ammonia + Hydrogen peroxide (R02173, EC 1.4.3.4). Catalysed by monoamine oxidase: yobN.

This pathway is Tryptophan metabolism - Bacillus sp. BS34A.
KEGG pathway bacl00380
Class: Metabolism > Amino acid metabolism
